One subsystem of AGORA2 Escherichia coli P0305260 13, a genome-scale metabolic model of Escherichia coli P0305260 13, version 2.01: 10 reactions and 12 genes.

1. Alanine Racemase, EC 5.1.1.1
   L-alanine <-> D-alanine  (cytosol)
   Genes: 1116087.3.1344.peg or 1116087.3.4325.peg

2. D-alanine--D-alanine ligase (EC 6.3.2.4)
   2 D-alanine + ATP -> ADP + D-Alanyl-D-alanine + H+ + phosphate  (cytosol)

3. D-Amino acid dehydrogenase, EC 1.4.99.1
   D-alanine + FAD + H2O -> FADH2 + Ammonium + Pyruvate  (cytosol)
   Genes: ECP030526013_RS06850

4. Argininosuccinate Lyase, EC 4.3.2.1
   N(omega)-(L-Arginino)succinate <-> L-arginine + Fumarate  (cytosol)
   Genes: 1116087.3.1305_25.peg or 1116087.3.4240_26.peg

5. Argininosuccinate Synthase, EC 6.3.4.5
   L-aspartate + ATP + L-citrulline -> AMP + N(omega)-(L-Arginino)succinate + H+ + Diphosphate  (cytosol)
   Genes: 1116087.3.3387_23.peg

6. Asparagine Synthase (Glutamine-Hydrolysing), EC 6.3.5.4
   L-aspartate + ATP + L-glutamine + H2O -> AMP + L-asparagine + L-glutamate + H+ + Diphosphate  (cytosol)
   Genes: 1116087.3.701_11.peg

7. L-Asparagine Amidohydrolase / Cyanoamino Acid Metabolism / Nitrogen Metabolism Ec:3.5.1.1 Ec:3.5.1.38
   L-asparagine + H2O -> L-aspartate + Ammonium  (cytosol)
   Genes: 1116087.3.1890_16.peg or 1116087.3.3140_15.peg

8. asparagine synthetase, EC 6.3.1.1
   L-aspartate + ATP + Ammonium -> AMP + L-asparagine + H+ + Diphosphate  (cytosol)
   Genes: 1116087.3.4026.peg

9. L-aspartase, EC 4.3.1.1
   L-aspartate -> Fumarate + Ammonium  (cytosol)
   Genes: ECP030526013_RS22235

10. Aspartate Transaminase, EC 2.6.1.1
   2-Oxoglutarate + L-aspartate <-> L-glutamate + Oxaloacetate  (cytosol)
   Genes: 1116087.3.1026.peg

Genes: 1116087.3.1344.peg, 1116087.3.4325.peg, 1116087.3.1305_25.peg, 1116087.3.4240_26.peg, 1116087.3.3387_23.peg, 1116087.3.701_11.peg, 1116087.3.4026.peg, ECP030526013_RS22235, 1116087.3.1026.peg, ECP030526013_RS06850, 1116087.3.1890_16.peg, 1116087.3.3140_15.peg

Subsystem: Alanine and aspartate metabolism